E3M09 (sirno/niche_expansion_data): Pyruvate metabolism
Organism: an organism or community that the file does not name
11 reactions and 16 genes.
The model file names no subsystems; reactions are grouped by the subsystem or pathway that their identifiers have in BiGG, VMH, KEGG or MetaCyc, so a group may be only a fragment of its pathway.

1. Acetate kinase, EC 2.7.2.15
   Acetate + ATP ⇌ Acetyl phosphate + ADP  (cytosol)
   Genes: SEED_fig_6666666_304732_peg_3581

2. Phosphotransacetylase, EC 2.3.1.8
   Acetyl-CoA + Phosphate ⇌ Acetyl phosphate + CoA  (cytosol)
   Genes: SEED_fig_6666666_304732_peg_3580

3. Acetyl-CoA synthetase, EC 6.2.1.1
   Acetate + ATP + CoA → Acetyl-CoA + AMP + Diphosphate  (cytosol)
   Genes: SEED_fig_6666666_304732_peg_3045 or SEED_fig_6666666_304732_peg_80

4. Acetaldehyde dehydrogenase (acetylating), EC 1.2.1.10
   Acetaldehyde + CoA + NAD+ ⇌ Acetyl-CoA + H+ + NADH  (cytosol)
   Genes: SEED_fig_6666666_304732_peg_1436

5. Alcohol dehydrogenase (ethanol), EC 1.1.1.71
   Ethanol + NAD+ ⇌ Acetaldehyde + H+ + NADH  (cytosol)
   Genes: SEED_fig_6666666_304732_peg_1704

6. Aldose reductase (acetol)
   Acetol + H+ + NADPH → (S)-Propane-1,2-diol + NADP+  (cytosol)

7. D-lactate dehydrogenase, EC 1.1.1.28
   D-Lactate + NAD+ ⇌ H+ + NADH + Pyruvate  (cytosol)
   Genes: SEED_fig_6666666_304732_peg_286

8. Pyruvate flavodoxin oxidoreductase, EC 1.2.7.-, 1.2.7.1
   CoA + H+ + Pyruvate + Flavodoxin (oxidized) - obsolete → Acetyl-CoA + CO2 + Flavodoxin (reduced) - obsolete  (cytosol)
   Genes: SEED_fig_6666666_304732_peg_1819 or SEED_fig_6666666_304732_peg_2407 or SEED_fig_6666666_304732_peg_2516 or SEED_fig_6666666_304732_peg_635

9. Pyruvate synthase
   CoA + 2 Flavodoxin semi oxidized + Pyruvate → Acetyl-CoA + CO2 + 2 Flavodoxin reduced + H+  (cytosol)
   Genes: SEED_fig_6666666_304732_peg_2516 or SEED_fig_6666666_304732_peg_635

10. Sodium transport out via ABC system, EC 3.6.3.15, 3.6.3.7
   ATP [cytosol] + H2O [cytosol] + Sodium [cytosol] → ADP [cytosol] + H+ [cytosol] + Phosphate [cytosol] + Sodium [extracellular space]
   Genes: SEED_fig_6666666_304732_peg_3130 and SEED_fig_6666666_304732_peg_3131

11. Oxaloacetate decarboxylase, EC 4.1.1.3
   H+ + Oxaloacetate → CO2 + Pyruvate  (cytosol)
   Genes: SEED_fig_6666666_304732_peg_3648 or (SEED_fig_6666666_304732_peg_2352 and SEED_fig_6666666_304732_peg_2353)

Genes: SEED_fig_6666666_304732_peg_1436, SEED_fig_6666666_304732_peg_3581, SEED_fig_6666666_304732_peg_3045, SEED_fig_6666666_304732_peg_80, SEED_fig_6666666_304732_peg_1704, SEED_fig_6666666_304732_peg_286, SEED_fig_6666666_304732_peg_3130, SEED_fig_6666666_304732_peg_3131, SEED_fig_6666666_304732_peg_3648, SEED_fig_6666666_304732_peg_2352, SEED_fig_6666666_304732_peg_2353, SEED_fig_6666666_304732_peg_1819, SEED_fig_6666666_304732_peg_2407, SEED_fig_6666666_304732_peg_2516, SEED_fig_6666666_304732_peg_635, SEED_fig_6666666_304732_peg_3580